One subsystem of CFT073 (PaulineGHG/aucomana), a genome-scale metabolic model of an organism or community that the file does not name: 3 reactions and 6 genes.

1. Putative glutamate dehydrogenase
   L-glutamate + NAD+ + H2O ⇌ 2-oxoglutarate + ammonium + NADH + H+  (cytosol)
   Genes: c0018

2. Acetate CoA-transferase
   butanoyl-CoA + acetate ⇌ butanoate + acetyl-CoA  (cytosol)
   Genes: (c2765) or (c2764) or (c2089) or (c5024)

3. rxn02768
   (R)-2-hydroxyglutaryl-CoA → H2O + (E)-glutaconyl-CoA  (cytosol)
   Genes: c5418

Subsystem: L-glutamate degradation XI (reductive Stickland reaction)